Fatty acid elongation in Aeromonas schubertii
Subsystem of 652.6 (emmamglass/ProbioticsAndWomensHealth), a genome-scale metabolic model of Aeromonas schubertii. It holds 18 reactions and 7 genes.
The model file names no subsystems; reactions are grouped by the subsystem or pathway that their identifiers have in BiGG, VMH, KEGG or MetaCyc, so a group may be only a fragment of its pathway.
Identifiers like asr:WL1483_2542 are KEGG genes, often of other species, which seem to stand in for this genome's matching genes.

reaction | equation | compartment | EC | gene rule | PMID
rxn19982_c: 3-ketoacyl-CoA thiolase | 3-Oxododecanoyl-CoA + CoA ⇌ Decanoyl-CoA + Acetyl-CoA | cytosol | 2.3.1.16 | asr:WL1483_2542 or asr:WL1483_1218 | -
rxn19980_c: Acetyl-Coa C-Acyltransferase, Putative / 3-Ketoacyl-Coa Thiolase, Putative | Butyryl-CoA + Acetyl-CoA ⇌ 3-Oxohexanoyl-CoA + CoA | cytosol | 2.3.1.16, 2.3.1.9 | asr:WL1483_2542 or asr:WL1483_4713 or asr:WL1483_1218 | -
rxn34734_c: 3-Hydroxyacyl-Coa Dehydrogenase (C6:0) | NADH + H+ + 3-Oxohexanoyl-CoA ⇌ NAD + (S)-Hydroxyhexanoyl-CoA | cytosol | 1.1.1.211, 1.1.1.35 | asr:WL1483_3914 or asr:WL1483_2440 | -
rxn34728_c: Enoyl-Coa Hydratase (C6:0) | (S)-Hydroxyhexanoyl-CoA ⇌ H2O + (2E)-Hexenoyl-CoA | cytosol | 4.2.1.-, 4.2.1.17, 4.2.1.74 | anx:ACH33_09500 or asr:WL1483_3914 or dex:HWD60_13890 or asr:WL1483_2440 | -
rxn19979_c: 3-ketoacyl-CoA thiolase | 3-Oxopalmitoyl-CoA + CoA ⇌ Myristoyl-CoA + Acetyl-CoA | cytosol | 2.3.1.155, 2.3.1.16 | asr:WL1483_2542 or asr:WL1483_1218 | -
rxn19989_c: Acetyl-Coa C-Acyltransferase, Putative / 3-Ketoacyl-Coa Thiolase, Putative | Hexanoyl-CoA + Acetyl-CoA ⇌ 3-Oxooctanoyl-CoA + CoA | cytosol | 2.3.1.16 | asr:WL1483_2542 or asr:WL1483_1218 | -
rxn34735_c: 3-Hydroxyacyl-Coa Dehydrogenase (C8:0) | NADH + H+ + 3-Oxooctanoyl-CoA ⇌ NAD + (S)-Hydroxyoctanoyl-CoA | cytosol | 1.1.1.211, 1.1.1.35 | asr:WL1483_3914 or asr:WL1483_2440 | -
rxn34729_c: Enoyl-Coa Hydratase (C8:0) | (S)-Hydroxyoctanoyl-CoA ⇌ (2E)-Octenoyl-CoA + H2O | cytosol | 4.2.1.17, 4.2.1.74 | anx:ACH33_09500 or asr:WL1483_3914 or dex:HWD60_13890 or asr:WL1483_2440 | -
rxn19986_c: 3-ketoacyl-CoA thiolase | 3-Oxotetradecanoyl-CoA + CoA ⇌ Lauroyl-CoA + Acetyl-CoA | cytosol | 2.3.1.16 | asr:WL1483_2542 or asr:WL1483_1218 | -
rxn19988_c: 3-ketoacyl-CoA thiolase | 3-Oxodecanoyl-CoA + CoA ⇌ Octanoyl-CoA + Acetyl-CoA | cytosol | 2.3.1.16 | asr:WL1483_2542 or asr:WL1483_1218 | -
rxn34730_c: Enoyl-Coa Hydratase (C10:0) | (S)-Hydroxydecanoyl-CoA ⇌ (2E)-Decenoyl-CoA + H2O | cytosol | 4.2.1.17, 4.2.1.74 | anx:ACH33_09500 or asr:WL1483_3914 or dex:HWD60_13890 or asr:WL1483_2440 | -
rxn34737_c: 3-Hydroxyacyl-Coa Dehydrogenase (C12:0) | NADH + H+ + 3-Oxododecanoyl-CoA ⇌ NAD + (S)-3-Hydroxydodecanoyl-CoA | cytosol | 1.1.1.211, 1.1.1.35 | asr:WL1483_3914 or asr:WL1483_2440 | -
rxn34731_c: Enoyl-Coa Hydratase (C12:0) | (S)-3-Hydroxydodecanoyl-CoA ⇌ (2E)-Dodecenoyl-CoA + H2O | cytosol | 4.2.1.17, 4.2.1.74 | anx:ACH33_09500 or asr:WL1483_3914 or dex:HWD60_13890 or asr:WL1483_2440 | -
rxn34738_c: 3-Hydroxyacyl-Coa Dehydrogenase (C14:0) | NADH + H+ + 3-Oxotetradecanoyl-CoA ⇌ NAD + (S)-3-Hydroxytetradecanoyl-CoA | cytosol | 1.1.1.211, 1.1.1.35 | asr:WL1483_3914 or asr:WL1483_2440 | -
rxn34732_c: Enoyl-Coa Hydratase (C14:0) | (S)-3-Hydroxytetradecanoyl-CoA ⇌ (2E)-Tetradecenoyl-CoA + H2O | cytosol | 4.2.1.17, 4.2.1.74 | anx:ACH33_09500 or asr:WL1483_3914 or dex:HWD60_13890 or asr:WL1483_2440 | -
rxn34739_c: 3-Hydroxyacyl-Coa Dehydrogenase (C16:0) | NADH + H+ + 3-Oxopalmitoyl-CoA ⇌ NAD + (S)-3-Hydroxyhexadecanoyl-CoA | cytosol | 1.1.1.211, 1.1.1.35 | asr:WL1483_3914 or asr:WL1483_2440 | -
rxn34733_c: Enoyl-Coa Hydratase (C16:0) | (S)-3-Hydroxyhexadecanoyl-CoA ⇌ (2E)-Hexadecenoyl-CoA + H2O | cytosol | 4.2.1.17, 4.2.1.74 | anx:ACH33_09500 or asr:WL1483_3914 or dex:HWD60_13890 or asr:WL1483_2440 | -
rxn06216_c: (3S)-3-Hydroxyacyl-CoA hydro-lyase | (S)-3-Hydroxyacyl-CoA ⇌ trans-2-Enoyl-CoA + H2O | cytosol | 4.2.1.-, 4.2.1.134, 4.2.1.17 | dex:HWD60_13890 | -

Genes: asr:WL1483_2542, asr:WL1483_1218, asr:WL1483_4713, anx:ACH33_09500, asr:WL1483_3914, dex:HWD60_13890, asr:WL1483_2440